One subsystem of Path2Models BMID000000142504, a genome-scale metabolic model of Enterococcus faecalis str. Symbioflor 1: 1 reaction and 4 genes.
The model assigns no subsystems; reactions are grouped by the KEGG pathway of their KEGG reaction, so a group may be only a fragment of its pathway. Arrows are two-way because the pipeline did not curate directions.

1. Acetyl-CoA:carbon-dioxide ligase (ADP-forming), EC 6.4.1.2
   H(+) + malonyl-CoA(5-) + ADP + phosphate <-> acetyl-CoA(4-) + ATP + bicarbonate  (intracellular)
   Genes: EFS1_2284 or EFS1_2285 or EFS1_2286 or EFS1_2288

Subsystem: Tetracycline biosynthesis